Citric Acid Cycle in an organism or community that the file does not name
Subsystem of Skeletal Muscle ['T3(81385)'] (ACabbia/tissueModels-distance), a genome-scale metabolic model of an organism or community that the file does not name. It holds 16 reactions and 24 genes.
The model file names no subsystems; reactions are grouped by the subsystem or pathway that their identifiers have in BiGG, VMH, KEGG or MetaCyc, so a group may be only a fragment of its pathway.

1. ATP-Citrate lyase (ACITL), EC 2.3.3.8, 4.1.3.6
   ATP(4-) + citrate(3-) + coenzyme A(4-) → acetyl-CoA(4-) + ADP(3-) + oxaloacetate(2-) + phosphate  (cytoplasm)
   Genes: HGNC:115

2. malate dehydrogenase (MDH), EC 1.1.1.299, 1.1.1.37
   (S)-malate(2-) + NAD(1-) ⇌ H+ + NADH(2-) + oxaloacetate(2-)  (cytoplasm)
   Genes: HGNC:17836 or HGNC:6970

3. aconitase (ACONT), EC 4.2.1.3
   citrate(3-) ⇌ isocitrate(3-)  (cytoplasm)
   Genes: HGNC:117 or HGNC:6115

4. isocitrate dehydrogenase (NADP) (ICDHy)
   isocitrate(3-) + NADP(3-) → 2-oxoglutarate(2-) + CO2 + NADPH(4-)  (cytoplasm)
   Genes: HGNC:5382

5. Citrate lyase (CITL), EC 4.1.3.6
   citrate(3-) → acetate + oxaloacetate(2-)  (cytoplasm)

6. fumarase (FUM), EC 4.2.1.2
   fumarate(2-) + H2O ⇌ (S)-malate(2-)  (cytoplasm)
   Genes: HGNC:3700

7. Isocitrate dehydrogenase (NADP+) (ICDHyp), EC 1.1.1.42
   isocitrate(3-) + NADP(3-) → 2-oxoglutarate(2-) + CO2 + NADPH(4-)  (peroxisome)
   Genes: HGNC:5382

8. succinate dehydrogenase (SUCD1m), EC 1.3.5.1
   FAD + succinate(2-) ⇌ FADH2(2-) + fumarate(2-)  (mitochondrion)
   Genes: HGNC:10680 and HGNC:10681 and HGNC:10682 and HGNC:10683

9. fumarase, mitochondrial (FUMm), EC 4.2.1.2
   fumarate(2-) + H2O ⇌ (S)-malate(2-)  (mitochondrion)
   Genes: HGNC:3700

10. malate dehydrogenase, mitochondrial (MDHm), EC 1.1.1.299, 1.1.1.37
   (S)-malate(2-) + NAD(1-) ⇌ H+ + NADH(2-) + oxaloacetate(2-)  (mitochondrion)
   Genes: HGNC:6970 or HGNC:6971

11. citrate synthase (CSm), EC 2.3.3.1, 2.3.3.16, 2.3.3.3
   acetyl-CoA(4-) + H2O + oxaloacetate(2-) → citrate(3-) + coenzyme A(4-) + H+  (mitochondrion)
   Genes: HGNC:2422

12. Aconitate hydratase (ACONTm), EC 4.2.1.3
   citrate(3-) ⇌ isocitrate(3-)  (mitochondrion)
   Genes: HGNC:117 or HGNC:118

13. Isocitrate dehydrogenase (NAD+) (ICDHxm), EC 1.1.1.286, 1.1.1.41
   isocitrate(3-) + NAD(1-) → 2-oxoglutarate(2-) + CO2 + NADH(2-)  (mitochondrion)
   Genes: HGNC:5384 and HGNC:5385 and HGNC:5386

14. 2-oxoglutarate dehydrogenase (AKGDm), EC 1.2.1.52, 1.2.4.2, 1.8.1.4
   2-oxoglutarate(2-) + coenzyme A(4-) + NAD(1-) → CO2 + NADH(2-) + succinyl-CoA(5-)  (mitochondrion)
   Genes: HGNC:21350 and HGNC:2898 and HGNC:2911 and HGNC:8124

15. Succinate--CoA ligase (GDP-forming) (SUCOAS1m), EC 6.2.1.4
   coenzyme A(4-) + GTP(4-) + succinate(2-) ⇌ GDP(3-) + phosphate + succinyl-CoA(5-)  (mitochondrion)
   Genes: HGNC:11449 and HGNC:11450

16. Succinate--CoA ligase (ADP-forming) (SUCOASm), EC 6.2.1.5
   ATP(4-) + coenzyme A(4-) + succinate(2-) ⇌ ADP(3-) + phosphate + succinyl-CoA(5-)  (mitochondrion)
   Genes: HGNC:11448 and HGNC:11449

Genes: HGNC:115, HGNC:117, HGNC:6115, HGNC:118, HGNC:21350, HGNC:2898, HGNC:2911, HGNC:8124, HGNC:2422, HGNC:3700, HGNC:5384, HGNC:5385, HGNC:5386, HGNC:5382, HGNC:17836, HGNC:6970, HGNC:6971, HGNC:10680, HGNC:10681, HGNC:10682, HGNC:10683, HGNC:11449, HGNC:11450, HGNC:11448